blankName (saracardoso/Metabolic_Models): Sulfur metabolism
Organism: Homo sapiens
8 reactions and 7 genes.

- 3-sulfinoalanine + AKG + H+ => 3-sulfinylpyruvic acid + glutamate in the cytosol. MAR03861 (EC 2.6.1.1), encoded by GOT1.
- 3-sulfinylpyruvic acid + H2O => H+ + pyruvate + sulfite in the cytosol. MAR03851, no gene assigned.
- 3-sulfinylpyruvic acid + H2O => H+ + pyruvate + sulfite in the mitochondria. MAR03866, no gene assigned.
- SAM + THF => 5-methyl-THF + SAH in the cytosol. MAR03915 (EC 2.1.1.8), encoded by HNMT. Closed in the default model.
- H2O + PAP => AMP + Pi in the cytosol. MAR04084 (EC 3.1.3.7), encoded by BPNT2 or BPNT1. PMID 10224133.
- H2O + PAPS => adenylyl sulfate + Pi in the cytosol. MAR04187 (EC 3.1.3.7), encoded by BPNT2 or BPNT1. PMID 10224133.
- dimethylglycine + H+ + SAH => SAM + sarcosine in the cytosol. MAR04701 (EC 1.5.8.4), encoded by SARDH or DMGDH. Closed in the default model.
- H2O + H2S2O3 => 2 H+ + H2S + sulfate in the cytosol. MAR04840 (EC 1.1.1.50), encoded by AKR1C4.